AGORA2 Streptococcus pneumoniae GA14798: Reactions with no subsystem
Organism: Streptococcus pneumoniae GA14798
4 reactions and 5 genes.

- ADP [cytosol] + 4 proton [extracellular space] + hydrogenphosphate [cytosol] => ATP [cytosol] + Water [cytosol] + 3 proton [cytosol]. ATP synthase (four protons for one ATP) (EC 3.6.3.14), encoded by unknown gene and SPAR37_RS10090 and unknown gene and SPAR37_RS10080 and unknown gene and SPAR37_RS10085 and SPAR37_RS10075 and SPAR37_RS10070 and unknown gene. MetaNetX MNXR81785.
- proton + Menaquinol 8 + Trimethylamine N-oxide => Water + Menaquinone 8 + trimethylamine in the cytosol. Trimethylamine N-oxide reductase (menaquinol 8) (EC 1.6.6.9), no gene assigned. MetaNetX MNXR26708.
- 0.0079397 10-Formyltetrahydrofolate + 0.0079397 2-Demethylmenaquinone 8 + 0.0079397 5-Methyltetrahydrofolate + 0.0079397 acyl carrier protein + 0.0018061 Peptidoglycan polymer (n subunits) + 0.0079397 Adenosylcobalamin + 0.0018061 Anteisoheptadecanoyllipoteichoic acid (n=24), linked, unsubstituted + 0.0018061 Anteisoheptadecanoyllipoteichoic acid (n=24), linked, N-acetyl-D-glucosamine + 0.0018061 Anteisoheptadecanoyllipoteichoic acid (n=24), linked, D-alanine substituted + 0.0018061 Anteisoheptadecanoyllipoteichoic acid (n=24), linked, glucose substituted + 0.26756 L-alanine + 0.0079397 S-Adenosyl-L-methionine + 0.1934 L-arginine + 0.14833 L-asparagine + 0.14833 L-aspartate + 41.2914 ATP + 0.0079397 calcium(2+) + 0.0079397 Chloride + 0.0085871 cardiolipin (tetraoctadecanoyl, n-C18:0) + 0.0085871 cardiolipin (14-methyl-hexadecanoyl, anteiso-C17) + 0.0085871 cardiolipin (15-methyl-hexadecanoyl, iso-C17) + 0.0079397 Coenzyme A + 0.0079397 Co2+ + 0.026124 CTP + 0.0079397 Cu2+ + 0.056954 L-cysteine + 0.016153 dATP + 0.010724 dCTP + 0.010724 dGTP + DNA replication + 0.016153 dTTP + 0.0079397 Flavin adenine dinucleotide oxidized + 0.0079397 Fe2+ + 0.0079397 Fe3+ + 0.261 L-glutamine + 0.261 L-glutamate + 0.40933 Glycine + 0.0018061 glycerol teichoic acid (n=45), linked, unsubstituted + 0.0018061 glycerol teichoic acid (n=45), linked, D-ala substituted + 0.0018061 glycerol teichoic acid (n=45), linked, glucose substituted + 0.0079397 Reduced glutathione + 0.042403 GTP + 41.257 proton + 0.081948 L-histidine + 0.0018061 Isoheptadecanoyllipoteichoic acid (n=24), linked, unsubstituted + 0.0018061 Isoheptadecanoyllipoteichoic acid (n=24), linked, N-acetyl-D-glucosamine + 0.0018061 Isoheptadecanoyllipoteichoic acid (n=24), linked, D-alanine substituted + 0.0018061 Isoheptadecanoyllipoteichoic acid (n=24), linked, glucose substituted + 0.27043 L-isoleucine + 0.0079397 potassium + 0.34746 L-leucine + 0.3237 L-lysine + 0.1135 L-methionine + 0.0079397 magnesium + 0.0079397 Mn2+ + 0.0079397 Menaquinone 8 + 0.0079397 Nicotinamide adenine dinucleotide + 0.0079397 Nicotinamide adenine dinucleotide phosphate + 0.0085871 phosphatidylethanolamine (dioctadecanoyl, n-C18:0) + 0.0085871 Phosphatidylethanolamine (14-methyl-hexadecanoyl, anteiso-C17) + 0.0085871 Phosphatidylethanolamine (15-methyl-hexadecanoyl, iso-C17) + 0.0085871 Phosphatidylglycerol (dioctadecanoyl, n-C18:0) + 0.0085871 Phosphatidylglycerol (14-methyl-hexadecanoyl, anteiso-C17) + 0.0085871 Phosphatidylglycerol (15-methyl-hexadecanoyl, iso-C17) + 0.17619 L-phenylalanine + 0.0079397 Protoheme + 0.16103 L-proline + Protein biosynthesis + 0.0079397 Putrescine + 0.0079397 Pyridoxal 5-phosphate + 0.0079397 Ubiquinone-8 + 0.0079397 Riboflavin + RNA transcription + 0.21675 L-serine + 0.0079397 Siroheme + 0.0079397 sulfate + 0.0079397 Spermidine + 0.0018061 Stearoyllipoteichoic acid (n=24), linked, unsubstituted + 0.0018061 Stearoyllipoteichoic acid (n=24), linked, N-acetyl-D-glucosamine + 0.0018061 Stearoyllipoteichoic acid (n=24), linked, D-alanine substituted + 0.0018061 Stearoyllipoteichoic acid (n=24), linked, glucose substituted + 0.0018061 minor teichoic acid (acetylgalactosamine glucose phosphate, n=30) + 0.0079397 5,6,7,8-Tetrahydrofolate + 0.0079397 Thiamine diphosphate + 0.18684 L-threonine + 0.054496 L-tryptophan + 0.11104 L-tyrosine + 0.0018061 Undecaprenyl diphosphate + 0.028225 UTP + 0.30772 L-valine + 0.0079397 Zinc => 0.0072242 Peptidoglycan polymer (n-1 subunits) + 41.257 ADP + 0.0079397 apoprotein + Produced biomass + 0.0079397 Cobinamide + 0.0079397 5,6-Dimethylbenzimidazole + 45.354 Water + 41.2491 hydrogenphosphate + 0.1849 Diphosphate in the cytosol. bio1, no gene assigned.
- 2-Demethylmenaquinol 8 + proton + Trimethylamine N-oxide => 2-Demethylmenaquinone 8 + Water + trimethylamine in the cytosol. Trimethylamine N-oxide reductase (demethylmenaquinol 8) (EC 1.6.6.9), no gene assigned. MetaNetX MNXR26771.